One subsystem of SRR9220006.asm1 (Gibbons-Lab/2021_microbiome_course_data), a genome-scale metabolic model of an organism or community that the file does not name: 3 reactions and 2 genes.
The model file names no subsystems; reactions are grouped by the subsystem or pathway that their identifiers have in BiGG, VMH, KEGG or MetaCyc, so a group may be only a fragment of its pathway.

1. Chloramphenicol extrusion via ABC system
   ATP [cytosol] + Chloramphenicol [cytosol] + H2O [cytosol] -> ADP [cytosol] + Chloramphenicol [extracellular space] + H+ [cytosol] + Phosphate [cytosol]
   Genes: k141_22_149

2. Formaldehyde extrusion  pp
   Formaldehyde [cytosol] + H+ [periplasm] -> Formaldehyde [periplasm] + H+ [cytosol]
   Genes: k141_12_25

3. Phenylethanol extrusiont via ABC system
   ATP [cytosol] + H2O [cytosol] + Phenylethyl alcohol [cytosol] -> ADP [cytosol] + H+ [cytosol] + Phenylethyl alcohol [extracellular space] + Phosphate [cytosol]
   Genes: k141_22_149

Subsystem: Transport, solvent extrusion